AGORA2 Salmonella enterica subsp enterica serovar Agona str 35 H 08: Tryptophan metabolism
Organism: Salmonella enterica subsp enterica serovar Agona str 35 H 08
16 reactions and 26 genes.

reaction | equation | compartment | EC | gene rule | PMID
5-Hydroxy-L-Tryptophan Decarboxy-Lyase | 5-hydroxy-L-tryptophan + proton → Carbon dioxide + Serotonin | cytosol | 4.1.1.28 | WP_001005548.1 or SA35_RS22785 | -
5-Hydroxykynurenamine Decarboxy-Lyase | 5-hydroxykynurenine + proton → 5-Hydroxykynurenamine + Carbon dioxide | cytosol | 4.1.1.28 | WP_001005548.1 or SA35_RS22785 | -
Acetyl Coenzyme A C-Acetyltransferase | 2 Acetyl-CoA ⇌ Acetoacetyl-CoA + Coenzyme A | cytosol | 2.3.1.9 | (SA35_RS21350 or WP_000438781.1 or SA35_RS26245 or WP_001248128.1) or (SA35_RS08490 or SA35_RS26245 or WP_000665980.1 or SA35_RS21350) | -
anthranilate synthase | chorismate + L-glutamine → anthranilate + L-glutamate + proton + Pyruvate | cytosol | 4.1.3.27 | 1265669.3.3863_1.peg or 1265669.3.3864_2_5.peg | -
anthranilate phosphoribosyltransferase | anthranilate + 5-Phospho-alpha-D-ribose 1-diphosphate → Diphosphate + N-(5-Phospho-D-ribosyl)anthranilate | cytosol | 2.4.2.18 | 1265669.3.3864_2_5.peg | -
phosphoribosylanthranilate isomerase | N-(5-Phospho-D-ribosyl)anthranilate ⇌ 1-(2-Carboxyphenylamino)-1-deoxy-D-ribulose 5-phosphate | cytosol | 5.3.1.24 | 1265669.3.3865_9_6.peg | -
indole-3-glycerol-phosphate synthase | 1-(2-Carboxyphenylamino)-1-deoxy-D-ribulose 5-phosphate + proton → C-(3-Indolyl)-glycerol 3-phosphate + Carbon dioxide + Water | cytosol | 4.1.1.48 | 1265669.3.3865_9_6.peg | -
tryptophan synthase (indoleglycerol phosphate) | C-(3-Indolyl)-glycerol 3-phosphate + L-serine → Glyceraldehyde 3-phosphate + Water + L-tryptophan | cytosol | 4.2.1.20 | 1265669.3.3866_11.peg or 1265669.3.3867_10.peg | -
(1S,2R)-1-C-(indol-3-yl)glycerol 3-phosphate | C-(3-Indolyl)-glycerol 3-phosphate ⇌ Glyceraldehyde 3-phosphate + Indole | cytosol | 4.2.1.20 | (SA35_RS24195 and SA35_RS24190) or SA35_RS11845 | -
tryptophan synthase (indole) | Indole + L-serine → Water + L-tryptophan | cytosol | 4.2.1.122, 4.2.1.20 | (SA35_RS24195 and SA35_RS24190) or SA35_RS11845 | -
L-Tryptophan Decarboxy-Lyase | proton + L-tryptophan → Carbon dioxide + Tryptamine | cytosol | 4.1.1.28 | WP_001005548.1 or SA35_RS22785 | -
anthranilate synthase 2 | chorismate + Ammonium → anthranilate + Water + proton + Pyruvate | cytosol | 4.1.3.27 | (SA35_RS24175 and SA35_RS24180) or SA35_RS11825 | -
5-(2-Formylethyl)-4,6-dihydroxypicolinate: NADP+ Oxidoreductase | 5-(beta-Formylethyl)-4,6-dihydroxypicolinate + Water + Nicotinamide adenine dinucleotide phosphate ⇌ 5-(beta-Carboxyethyl)-4,6-dihydroxypicolinate + 2 proton + Nicotinamide adenine dinucleotide phosphate - reduced | cytosol | - | SA35_RS14950 or WP_000799940.1 or WP_001289141.1 | -
5-(2-Formylethyl)-4,6-dihydroxypicolinate: NAD+ Oxidoreductase | 5-(beta-Formylethyl)-4,6-dihydroxypicolinate + Water + Nicotinamide adenine dinucleotide ⇌ 5-(beta-Carboxyethyl)-4,6-dihydroxypicolinate + 2 proton + Nicotinamide adenine dinucleotide - reduced | cytosol | - | SA35_RS14950 or WP_000799940.1 or WP_001289141.1 | -
Catalase | 2 3-hydroxyanthranilate + 4 O2 → Cinnavalininate + 2 Hydrogen peroxide + 4 proton + 2 superoxide | cytosol | 1.11.1.6 | SA35_RS22755 or WP_000019105.1 or SA35_RS10990 | -
Picolinic Acid Decarboxylase | cis,cis-2-amino-3-(3-oxoprop-1-enyl)but-2-enedioate + proton → 2-aminomuconate 6-semialdehyde(1-) + Carbon dioxide | cytosol | 4.1.1.45 | WP_001265689.1 | -

Genes: WP_001005548.1, SA35_RS22785, SA35_RS21350, WP_000438781.1, SA35_RS26245, WP_001248128.1, SA35_RS08490, WP_000665980.1, 1265669.3.3864_2_5.peg, 1265669.3.3863_1.peg, SA35_RS24175, SA35_RS24180, SA35_RS11825, SA35_RS14950, WP_000799940.1, WP_001289141.1, SA35_RS22755, WP_000019105.1, SA35_RS10990, 1265669.3.3865_9_6.peg, WP_001265689.1, 1265669.3.3866_11.peg, 1265669.3.3867_10.peg, SA35_RS24195, SA35_RS24190, SA35_RS11845